Reactions with no subsystem in Lacticaseibacillus rhamnosus (part 2 of 2)
Subsystem of Lactobacillus rhamnosus strain B1 (Tjmoutinho/Lactobacillus), a genome-scale metabolic model of Lacticaseibacillus rhamnosus. It holds 297 reactions and 220 genes.

reaction | equation | compartment | EC | gene rule | PMID
rxn03185 | CMP-N-acetylneuraminate + GD1a ⇌ CMP + H+ + GT1b | cytosol | 2.4.99.8 | 47715_._329_._peg_._1753 | -
rxn06759 | CMP-N-acetylneuraminate + GM1 ⇌ CMP + H+ + GD1b | cytosol | 2.4.99.8 | 47715_._329_._peg_._1753 | -
ATP:nucleoside-phosphate phosphotransferase | ATP + Nucleoside phosphate ⇌ ADP + NDP | cytosol | 2.7.4.4 | 47715_._329_._peg_._1759 | -
myristoyl-lipoteichoic acid synthesis (n=24), unlinked, D-alanine substituted | 24 ATP + 24 D-Alanine + Myristoyllipoteichoic acid (n=24), linked, unsubstituted → 24 PPi + 24 AMP + 50 H+ + Myristoyllipoteichoic acid (n=24), linked, D-alanine substituted | cytosol | - | 47715_._329_._peg_._1280 | -
diacylglycerol kinase (n-C14:1) | ATP + 1,2-Diacyl-sn-glycerol ditetradec-7-enoyl ⇌ ADP + 1,2-ditetradec-7-enoyl-sn-glycerol 3-phosphate | cytosol | 2.7.1.107 | 47715_._329_._peg_._1994 | -
CDP-diacylglycerol synthetase (n-C14:1) | CTP + 1,2-ditetradec-7-enoyl-sn-glycerol 3-phosphate ⇌ PPi + H+ + CDP-1,2-ditetradec-7-enoylglycerol | cytosol | 2.7.7.41 | 47715_._329_._peg_._1810 | -
O3-acetyl-L-serine:thiosulfate 2-amino-2-carboxyethyltransferase (reducing, L-cysteine-forming) | H2S2O3 + O-Acetyl-L-serine + trdrd → Acetate + H+ + Sulfite + L-Cysteine + trdox | cytosol | 2.5.1.47, 2.5.1.49 | 47715_._329_._peg_._1487 | -
citrate oxaloacetate-lyase (forming acetate from the pro-S carboxymethyl group of citrate) | Citrate ⇌ Acetate + Oxaloacetate | cytosol | 4.1.3.6 | 47715_._329_._peg_._658 or 47715_._329_._peg_._659 or 47715_._329_._peg_._657 | -
NADH dehydrogenase (menaquinone-8 & 0 protons) | NADH + H+ + Menaquinone 8 → NAD + Menaquinol 8 | cytosol | 1.6.5.3 | 47715_._329_._peg_._2064 | -
quinone reductase | NADH + H+ + 2-Demethylmenaquinone 8 → NAD + 2-Demethylmenaquinol 8 | cytosol | 1.6.5.2, 1.6.5.3 | 47715_._329_._peg_._2064 | -
rxn02687 | NAD + (R)-Mandelate ⇌ NADH + H+ + Benzoylformate | cytosol | 1.1.1.379, 1.2.1.- | 47715_._329_._peg_._517 | -
4-methyl-pentanoyl-ACP:malonyl-[acyl-carrier-protein] C-acyltransferase (decarboxylating) | Malonyl-acyl-carrierprotein- + 4-methyl-pentanoyl-ACP → CO2 + ACP + 6-methyl-3-oxo-heptanoyl-ACP | cytosol | 2.3.1.0 | 47715_._329_._peg_._1046 and 47715_._329_._peg_._1051 | -
ATP:sedoheptulose 1-phosphotransferase | ATP + Volemulose ⇌ ADP + Sedoheptulose 1-phosphate | cytosol | 2.7.1.3 | 47715_._329_._peg_._1202 | -
reduced-riboflavin:NAD+ oxidoreductase | NADH + 2 H+ + Riboflavin ⇌ NAD + Reduced riboflavin | cytosol | 1.5.1.30, 1.5.1.41 | 47715_._329_._peg_._1750 | -
2-Acetolactate carboxy-lyase | H+ + ALCTT → CO2 + ACTN | cytosol | 4.1.1.5 | 47715_._329_._peg_._675 | -
NAD kinase (dTTP) | NAD + TTP ⇌ NADP + H+ + dTDP | cytosol | 2.7.1.23 | 47715_._329_._peg_._2879 | -
methionyl aminopeptidase | H2O + gly-pro-L → Glycine + L-Proline | cytosol | - | 47715_._329_._peg_._2220 or (47715_._329_._peg_._1746 or 47715_._329_._peg_._2582) | -
FACOAL150(anteiso) | ATP + CoA + fa4 → PPi + AMP + fa4coa | cytosol | 6.2.1.3 | 47715_._329_._peg_._74 | -
lactate oxidation | L-Lactate + Ubiquinone-8 → Pyruvate + Ubiquinol-8 | cytosol | 1.1.2.3 | 47715_._329_._peg_._1456 or 47715_._329_._peg_._2109 or 47715_._329_._peg_._2508 or 47715_._329_._peg_._758 | -
2-Acetolactate pyruvate-lyase (carboxylating) | TPP + ALCTT ⇌ Pyruvate + 2-Hydroxyethyl-ThPP | cytosol | 2.2.1.6 | 47715_._329_._peg_._674 | -
6-methyl-heptanoyl-ACP:malonyl-[acyl-carrier-protein] C-acyltransferase (decarboxylating) | Malonyl-acyl-carrierprotein- + 6-methyl-heptanoyl-ACP → CO2 + ACP + 8-methyl-3-oxo-nonanoyl-ACP | cytosol | 2.3.1.0 | 47715_._329_._peg_._1046 and 47715_._329_._peg_._1051 | -
isopentadecanoyl-Diacylglycerol kinase | ATP + 1,2-Diisopentadecanoyl-sn-glycerol ⇌ ADP + 1,2-diisopentadecanoyl-sn-glycerol 3-phosphate | cytosol | 2.7.1.107 | 47715_._329_._peg_._1994 | -
isopentadecanoyl-phosphatidate cytidylyltransferase | CTP + 1,2-diisopentadecanoyl-sn-glycerol 3-phosphate ⇌ PPi + H+ + CDP-1,2-diisopentadecanoylglycerol | cytosol | 2.7.7.41 | 47715_._329_._peg_._1810 | -
Biuret amidohydrolase | H2O + H+ + Biuret ⇌ CO2 + NH3 + Urea | cytosol | 3.5.1.84 | 47715_._329_._peg_._2501 | -
D-ribose aldose-ketose-isomerase | D-Ribose ⇌ D-Ribulose | cytosol | 5.3.1.20 | 47715_._329_._peg_._497 | -
diacylglycerol kinase (n-C18:1) | ATP + 1,2-Diacyl-sn-glycerol dioctadec-11-enoyl ⇌ ADP + 1,2-dioctadec-11-enoyl-sn-glycerol 3-phosphate | cytosol | 2.7.1.107 | 47715_._329_._peg_._1994 | -
CDP-diacylglycerol synthetase (n-C18:1) | CTP + 1,2-dioctadec-11-enoyl-sn-glycerol 3-phosphate ⇌ PPi + H+ + CDP-1,2-dioctadec-11-enoylglycerol | cytosol | 2.7.7.41 | 47715_._329_._peg_._1810 | -
diacylglycerol kinase (n-C16:0) | ATP + 1,2-Diacyl-sn-glycerol dihexadecanoyl ⇌ ADP + 1,2-dihexadecanoyl-sn-glycerol 3-phosphate | cytosol | 2.7.1.107 | 47715_._329_._peg_._1994 | -
CDP-diacylglycerol synthetase (n-C16:0) | CTP + 1,2-dihexadecanoyl-sn-glycerol 3-phosphate ⇌ PPi + H+ + CDP-1,2-dihexadecanoylglycerol | cytosol | 2.7.7.41 | 47715_._329_._peg_._1810 | -
isopentadecanoyl-lipoteichoic acid synthesis (n=24), unlinked, D-alanine substituted | 24 ATP + 24 D-Alanine + Isopentadecanoyllipoteichoic acid (n=24), linked, unsubstituted → 24 PPi + 24 AMP + 48 H+ + Isopentadecanoyllipoteichoic acid (n=24), linked, D-alanine substituted | cytosol | - | 47715_._329_._peg_._1280 | -
Undecaprenyl-diphospho-N-acetylmuramoyl-(N-acetylglucosamine)- | ATP + NH3 + Undecaprenyl-diphospho-N-acetylmuramoyl-(N-acetylglucosamine)-L-alanyl-D-glutamyl-L-lysyl-D-alanyl-D-alanine → ADP + Phosphate + H+ + Undecaprenyl-diphospho-N-acetylmuramoyl-(N-acetylglucosamine)-L-alanyl-D-glutaminyl-L-lysyl-D-alanyl-D-alanine | cytosol | 6.3.1.2 | 47715_._329_._peg_._1737 | -
guanylate kinase (GMP:dATP) | H+ + dATP + GMP ⇌ GDP + dADP | cytosol | - | 47715_._329_._peg_._1759 | -
rxn03282 | NAD + 5beta-Cholestane-3alpha,7alpha,26-triol ⇌ NADH + H+ + 3alpha,7alpha-Dihydroxy-5beta-cholestan-26-al | cytosol | 1.1.1.1 | 47715_._329_._peg_._1305 or 47715_._329_._peg_._161 | -
Isomaltose 6-alpha-D-glucanohydrolase | H2O + Brachiose → 2 D-Glucose | cytosol | 3.2.1.10 | 47715_._329_._peg_._164 or 47715_._329_._peg_._2658 | -
RNA transcription | → RNA transcription | cytosol | - | 47715_._329_._peg_._1782 and 47715_._329_._peg_._1982 and 47715_._329_._peg_._2058 and 47715_._329_._peg_._289 and 47715_._329_._peg_._290 and 47715_._329_._peg_._4 and 47715_._329_._peg_._406 and 47715_._329_._peg_._44 and 47715_._329_._peg_._5 | -
N-Methylhexanamide amidohydrolase | H2O + N-Methylhexanamide ⇌ Methanamine + Hexanoate | cytosol | 3.5.1.39 | 47715_._329_._peg_._2856 | -
ATP:[protein]-L-tyrosine O-phosphotransferase (receptor-type) | ATP + Protein tyrosine ⇌ ADP + Protein tyrosine phosphate | cytosol | 2.7.10.1, 2.7.10.2, 2.7.12.1 | 47715_._329_._peg_._1894 | -
alpha-D-Hexose 1-phosphate 1,6-phosphomutase | alpha-D-Hexose 1-phosphate ⇌ alpha-D-Hexose 6-phosphate | cytosol | 5.4.2.2 | 47715_._329_._peg_._2791 | -
isotetradecanoyl-lipoteichoic acid synthesis (n=24), unlinked, D-alanine substituted | 24 ATP + 24 D-Alanine + Isotetradecanoyllipoteichoic acid (n=24), linked, unsubstituted → 24 PPi + 24 AMP + 48 H+ + Isotetradecanoyllipoteichoic acid (n=24), linked, D-alanine substituted | cytosol | - | 47715_._329_._peg_._1280 | -
aminopeptidase | H2O + Ala-Leu → L-Alanine + L-Leucine | cytosol | 3.4.13.18 | 47715_._329_._peg_._2220 or (47715_._329_._peg_._1746 or 47715_._329_._peg_._2582) | -
Secondary_alcohol:NAD+ oxidoreductase | NAD + Secondary alcohol ⇌ NADH + H+ + Ketone | cytosol | 1.1.1.1 | 47715_._329_._peg_._1305 or 47715_._329_._peg_._161 | -
myristoyl-lipoteichoic acid synthesis (n=24), linked, glucose substituted | 24 UDP-glucose + Myristoyllipoteichoic acid (n=24), linked, unsubstituted ⇌ 24 UDP + Myristoyllipoteichoic acid (n=24), linked, glucose substituted | cytosol | 2.4.1.52 | 47715_._329_._peg_._2026 or 47715_._329_._peg_._2027 or 47715_._329_._peg_._2578 or 47715_._329_._peg_._2579 or 47715_._329_._peg_._881 or 47715_._329_._peg_._882 | -
FACOAL170(anteiso) | ATP + CoA + fa12 → PPi + AMP + fa12coa | cytosol | 6.2.1.3 | 47715_._329_._peg_._74 | -
Protein biosynthesis | → Protein biosynthesis | cytosol | - | (47715_._329_._peg_._2872 or 47715_._329_._peg_._31 or 47715_._329_._peg_._90) and (47715_._329_._peg_._668 or 47715_._329_._peg_._897) and 47715_._329_._peg_._10 and 47715_._329_._peg_._1147 and 47715_._329_._peg_._1294 and 47715_._329_._peg_._1648 and 47715_._329_._peg_._1685 and 47715_._329_._peg_._1692 and 47715_._329_._peg_._1693 and 47715_._329_._peg_._17 and 47715_._329_._peg_._1717 and 47715_._329_._peg_._1718 and 47715_._329_._peg_._1743 and 47715_._329_._peg_._1745 and 47715_._329_._peg_._1763 and 47715_._329_._peg_._1770 and 47715_._329_._peg_._1789 and 47715_._329_._peg_._1793 and 47715_._329_._peg_._18 and 47715_._329_._peg_._1804 and 47715_._329_._peg_._1833 and 47715_._329_._peg_._19 and 47715_._329_._peg_._1957 and 47715_._329_._peg_._1984 and 47715_._329_._peg_._1985 and 47715_._329_._peg_._1998 and 47715_._329_._peg_._20 and 47715_._329_._peg_._2003 and 47715_._329_._peg_._2004 and 47715_._329_._peg_._21 and 47715_._329_._peg_._2103 and 47715_._329_._peg_._2128 and 47715_._329_._peg_._2187 and 47715_._329_._peg_._2188 and 47715_._329_._peg_._2189 and 47715_._329_._peg_._22 and 47715_._329_._peg_._23 and 47715_._329_._peg_._24 and 47715_._329_._peg_._2435 and 47715_._329_._peg_._2443 and 47715_._329_._peg_._2474 and 47715_._329_._peg_._25 and 47715_._329_._peg_._2522 and 47715_._329_._peg_._2523 and 47715_._329_._peg_._26 and 47715_._329_._peg_._27 and 47715_._329_._peg_._28 and 47715_._329_._peg_._2896 and 47715_._329_._peg_._29 and 47715_._329_._peg_._30 and 47715_._329_._peg_._32 and 47715_._329_._peg_._33 and 47715_._329_._peg_._34 and 47715_._329_._peg_._35 and 47715_._329_._peg_._36 and 47715_._329_._peg_._37 and 47715_._329_._peg_._408 and 47715_._329_._peg_._41 and 47715_._329_._peg_._419 and 47715_._329_._peg_._42 and 47715_._329_._peg_._421 and 47715_._329_._peg_._43 and 47715_._329_._peg_._45 and 47715_._329_._peg_._529 and 47715_._329_._peg_._59 and 47715_._329_._peg_._60 and 47715_._329_._peg_._682 and 47715_._329_._peg_._744 and 47715_._329_._peg_._750 and 47715_._329_._peg_._781 and 47715_._329_._peg_._786 and 47715_._329_._peg_._847 and 47715_._329_._peg_._854 and 47715_._329_._peg_._885 and 47715_._329_._peg_._9 | -
D-Mannitol-1-phosphate:NAD+ 5-oxidoreductase | NAD + D-mannitol-1-phosphate ⇌ NADH + H+ + D-fructose-6-phosphate | cytosol | 1.1.1.17 | 47715_._329_._peg_._372 or 47715_._329_._peg_._372 | -
ITP:D-fructose-6-phosphate 1-phosphotransferase | ITP + D-fructose-6-phosphate ⇌ H+ + IDP + D-fructose-1,6-bisphosphate | cytosol | 2.7.1.11 | 47715_._329_._peg_._2399 | -
UTP:D-fructose-6-phosphate 1-phosphotransferase | UTP + D-fructose-6-phosphate ⇌ UDP + H+ + D-fructose-1,6-bisphosphate | cytosol | 2.7.1.11 | 47715_._329_._peg_._2399 | -
ADP:D-fructose-6-phosphate 1-phosphotransferase | ADP + D-fructose-6-phosphate ⇌ AMP + 2 H+ + D-fructose-1,6-bisphosphate | cytosol | 2.7.1.146 | 47715_._329_._peg_._2611 | -
CTP:D-fructose-6-phosphate 1-phosphotransferase | CTP + D-fructose-6-phosphate ⇌ H+ + CDP + D-fructose-1,6-bisphosphate | cytosol | 2.7.1.11 | 47715_._329_._peg_._2399 | -
D-mannose-6-phosphate aldose-ketose-isomerase | D-mannose-6-phosphate ⇌ D-fructose-6-phosphate | cytosol | 5.3.1.8 | 47715_._329_._peg_._2562 | -
D-glucose-6-phosphate aldose-ketose-isomerase | D-glucose-6-phosphate ⇌ D-fructose-6-phosphate | cytosol | 5.3.1.9 | 47715_._329_._peg_._2253 | -
12-methyl-tridecanoyl-ACP:malonyl-[acyl-carrier-protein] C-acyltransferase (decarboxylating) | Malonyl-acyl-carrierprotein- + 12-methyl-tridecanoyl-ACP → CO2 + ACP + 14-methyl-3-oxo-pentadecanoyl-ACP | cytosol | 2.3.1.0 | 47715_._329_._peg_._1046 and 47715_._329_._peg_._1051 | -
isohexadecanoyl-Diacylglycerol kinase | ATP + 1,2-Diisohexadecanoyl-sn-glycerol ⇌ ADP + 1,2-diisohexadecanoyl-sn-glycerol 3-phosphate | cytosol | 2.7.1.107 | 47715_._329_._peg_._1994 | -
isohexadecanoyl-phosphatidate cytidylyltransferase | CTP + 1,2-diisohexadecanoyl-sn-glycerol 3-phosphate ⇌ PPi + H+ + CDP-1,2-diisohexadecanoylglycerol | cytosol | 2.7.7.41 | 47715_._329_._peg_._1810 | -
palmitoyl-lipoteichoic acid synthesis (n=24), unlinked, D-alanine substituted | 24 ATP + 24 D-Alanine + Palmitoyllipoteichoic acid (n=24), linked, unsubstituted → 24 PPi + 24 AMP + 48 H+ + Palmitoyllipoteichoic acid (n=24), linked, D-alanine substituted | cytosol | - | 47715_._329_._peg_._1280 | -
isohexadecanoyl-lipoteichoic acid synthesis (n=24), unlinked, D-alanine substituted | 24 ATP + 24 D-Alanine + Isohexadecanoyllipoteichoic acid (n=24), linked, unsubstituted → 24 PPi + 24 AMP + 48 H+ + Isohexadecanoyllipoteichoic acid (n=24), linked, D-alanine substituted | cytosol | - | 47715_._329_._peg_._1280 | -
Sepiapterin aminohydrolase | H2O + H+ + Sepiapterin ⇌ NH3 + Xanthopterin-B2 | cytosol | 3.5.4.24 | 47715_._329_._peg_._477 | -
fatty-acid--CoA ligase (hexadecenoate), peroxisomal | ATP + CoA + hexadecenoate → PPi + AMP + Hexadecenoyl-CoA | cytosol | - | 47715_._329_._peg_._74 | -
Maltodextrin glucosidase (dextrin) | 5 H2O + Dextrin → 6 D-Glucose | cytosol | - | 47715_._329_._peg_._164 or 47715_._329_._peg_._2658 | -
anteisopentadecanoyl-lipoteichoic acid synthesis (n=24), linked, glucose substituted | 24 UDP-glucose + Anteisopentadecanoyllipoteichoic acid (n=24), linked, unsubstituted ⇌ 24 UDP + Anteisopentadecanoyllipoteichoic acid (n=24), linked, glucose substituted | cytosol | 2.4.1.52 | 47715_._329_._peg_._2026 or 47715_._329_._peg_._2027 or 47715_._329_._peg_._2578 or 47715_._329_._peg_._2579 or 47715_._329_._peg_._881 or 47715_._329_._peg_._882 | -
UDPglucosamine 4-epimerase | UDP-glucosamine ⇌ UDP-galactosamine | cytosol | 5.1.3.16 | 47715_._329_._peg_._1162 or 47715_._329_._peg_._1414 | -
Arbutin 6-phosphate glucohydrolase | H2O + Arbutin-6P ⇌ D-glucose-6-phosphate + Quinol | cytosol | 3.2.1.86 | 47715_._329_._peg_._964 | -
6-phospho-beta-glucosidase | H2O + Salicin-6P → D-glucose-6-phosphate + Saligenin | cytosol | - | 47715_._329_._peg_._964 | -
ATP:erythritol 4-phosphotransferase | ATP + Phycite ⇌ ADP + D-Erythritol 4-phosphate | cytosol | 2.7.1.27 | 47715_._329_._peg_._1423 or 47715_._329_._peg_._2177 | -
3-Oxooctodecanoyl-ACP:malonyl-[acyl-carrier-protein] C-acyltransferase (decarboxylating) | hexadecanoyl-acp + Malonyl-acyl-carrierprotein- → CO2 + ACP + 3-Oxooctodecanoyl-ACP | cytosol | 2.3.1.0 | 47715_._329_._peg_._1046 and 47715_._329_._peg_._1051 | -
rxn04132 | H2O + 5-Hydroxyisourate → CO2 + H+ + (R)-Allantoin | cytosol | - | - | -
L-Lactate dehydrogenase (menaquinone) | L-Lactate + Menaquinone 8 → Pyruvate + Menaquinol 8 | cytosol | 1.1.2.3 | 47715_._329_._peg_._1456 or 47715_._329_._peg_._2109 or 47715_._329_._peg_._2508 or 47715_._329_._peg_._758 | -
ATP:viomycin O-phosphotransferase | ATP + Viomycin ⇌ ADP + H+ + O-Phosphoviomycin | cytosol | 2.7.1.103 | 47715_._329_._peg_._1994 | -
anteisopentadecanoyl-Diacylglycerol kinase | ATP + 1,2-Dianteisopentadecanoyl-sn-glycerol ⇌ ADP + 1,2-dianteisopentadecanoyl-sn-glycerol 3-phosphate | cytosol | 2.7.1.107 | 47715_._329_._peg_._1994 | -
anteisopentadecanoyl-phosphatidate cytidylyltransferase | CTP + 1,2-dianteisopentadecanoyl-sn-glycerol 3-phosphate ⇌ PPi + H+ + CDP-1,2-dianteisopentadecanoylglycerol | cytosol | 2.7.7.41 | 47715_._329_._peg_._1810 | -
anteisopentadecanoyl-lipoteichoic acid synthesis (n=24), unlinked, D-alanine substituted | 24 ATP + 24 D-Alanine + Anteisopentadecanoyllipoteichoic acid (n=24), linked, unsubstituted → 24 PPi + 24 AMP + 47 H+ + Anteisopentadecanoyllipoteichoic acid (n=24), linked, D-alanine substituted | cytosol | - | 47715_._329_._peg_._1280 | -
ATP:protein-L-histidine N(pi)-phosphotransferase | ATP + Protein histidine ⇌ ADP + H+ + Protein N-pros-phosphohistidine | cytosol | 2.7.13.1 | 47715_._329_._peg_._2923 or 47715_._329_._peg_._971 or 47715_._329_._peg_._972 | -
FACOAL140(ISO) | ATP + CoA + fa1 → PPi + AMP + fa1coa | cytosol | 6.2.1.3 | 47715_._329_._peg_._74 | -
isotetradecanoyl-lipoteichoic acid synthesis (n=24), linked, glucose substituted | 24 UDP-glucose + Isotetradecanoyllipoteichoic acid (n=24), linked, unsubstituted ⇌ 24 UDP + Isotetradecanoyllipoteichoic acid (n=24), linked, glucose substituted | cytosol | 2.4.1.52 | 47715_._329_._peg_._2026 or 47715_._329_._peg_._2027 or 47715_._329_._peg_._2578 or 47715_._329_._peg_._2579 or 47715_._329_._peg_._881 or 47715_._329_._peg_._882 | -
rxn06750 | CMP-N-acetylneuraminate + GM2 ⇌ CMP + H+ + GD2 | cytosol | 2.4.99.8 | 47715_._329_._peg_._1753 | -
PPTT | Isopentenyldiphosphate + pendp → PPi + H+ + all-trans-Hexaprenyl diphosphate | cytosol | 2.5.1.-, 2.5.1.33 | (47715_._329_._peg_._833 or 47715_._329_._peg_._973) or 47715_._329_._peg_._832 | -
trans-hexaprenyltranstransferase | Isopentenyldiphosphate + all-trans-Hexaprenyl diphosphate → PPi + H+ + all-trans-Heptaprenyl diphosphate | cytosol | 2.5.1.-, 2.5.1.30 | (47715_._329_._peg_._833 or 47715_._329_._peg_._973) and 47715_._329_._peg_._832 | -
rxn12008 | Isopentenyldiphosphate + all-trans-Heptaprenyl diphosphate → PPi + H+ + Farnesylfarnesylgeraniol | cytosol | 2.5.1.- | - | -
[Protein]-L-serine epimerase | Protein serine ⇌ [Protein]-D-serine | cytosol | 5.1.1.16 | 47715_._329_._peg_._1278 | -
FACOAL170(ISO) | ATP + CoA + fa11 → PPi + AMP + fa11coa | cytosol | 6.2.1.3 | 47715_._329_._peg_._74 | -
CMP-N-acetylneuraminate:alpha-N-acetylneuraminyl-2,3-beta-D-galactoside alpha-2,8-N-acetylneuraminyltransferase | CMP-N-acetylneuraminate + alpha-N-Acetylneuraminyl-2,3-beta-D-galactosyl-R ⇌ CMP + H+ + alpha-N-Acetylneuraminyl-2,8-alpha-N-acetylneuraminyl-2,3-beta-D- galactosyl-R | cytosol | 2.4.99.8 | 47715_._329_._peg_._1753 | -
S-Methyl-3-phospho-1-thio-D-glycerate phosphohydrolase | H2O + S-Methyl-3-phospho-1-thio-D-glycerate ⇌ Phosphate + H+ + S-Methyl-1-thio-D-glycerate | cytosol | 3.1.3.14 | 47715_._329_._peg_._1325 | -
isohexadecanoyl-lipoteichoic acid synthesis (n=24), linked, glucose substituted | 24 UDP-glucose + Isohexadecanoyllipoteichoic acid (n=24), linked, unsubstituted ⇌ 24 UDP + Isohexadecanoyllipoteichoic acid (n=24), linked, glucose substituted | cytosol | 2.4.1.52 | 47715_._329_._peg_._2026 or 47715_._329_._peg_._2027 or 47715_._329_._peg_._2578 or 47715_._329_._peg_._2579 or 47715_._329_._peg_._881 or 47715_._329_._peg_._882 | -
Lysolecithin 2,3-acylmutase | 3-Lysolecithin ⇌ 2-Lysolecithin | cytosol | 5.4.1.1 | 47715_._329_._peg_._2757 or 47715_._329_._peg_._2825 | -
FACOAL150(ISO) | ATP + CoA + fa3 → PPi + AMP + fa3coa | cytosol | 6.2.1.3 | 47715_._329_._peg_._74 | -
CoA,glutathione:NADP+ oxidoreductase (disulfide-forming) | NADP + CoA + GSH ⇌ NADPH + CoA-glutathione | cytosol | 1.8.1.10 | 47715_._329_._peg_._579 | -
Dihydrolipoamide:NAD+ oxidoreductase | NAD + Dihydrolipoamide ⇌ NADH + H+ + Lipoamide | cytosol | 1.8.1.4 | 47715_._329_._peg_._2507 | -
2-oxoglutarate:[dihydrolipoyllysine-residue succinyltransferase]-lipoyllysine 2-oxidoreductase (decarboxylating, acceptor-succinylating) | 2-Oxoglutarate + H+ + Lipoamide ⇌ CO2 + S-Succinyldihydrolipoamide | cytosol | 1.2.4.2 | 47715_._329_._peg_._1518 | -
diacylglycerol kinase (n-C12:0) | ATP + 1,2-Diacyl-sn-glycerol didodecanoyl ⇌ ADP + 1,2-didodecanoyl-sn-glycerol 3-phosphate | cytosol | 2.7.1.107 | 47715_._329_._peg_._1994 | -
CDP-diacylglycerol synthetase (n-C12:0) | CTP + 1,2-didodecanoyl-sn-glycerol 3-phosphate ⇌ PPi + H+ + CDP-1,2-didodecanoylglycerol | cytosol | 2.7.7.41 | 47715_._329_._peg_._1810 | -
6-phospho-beta-D-glucosyl-(1->4)-D-glucose 6-phosphoglucohydrolase | H2O + cellobiose 6-phoshate → D-Glucose + D-glucose-6-phosphate | cytosol | 3.2.1.86 | 47715_._329_._peg_._964 or 47715_._329_._peg_._964 | -
Undecaprenyl-diphospho-N-acetylmuramoyl-(N-acetylglucosamine)- | ATP + NH3 + Undecaprenyl-diphospho-N-acetylmuramoyl--N-acetylglucosamine-L-ala-D-glu-meso-2-6-diaminopimeloyl-D-ala-D-ala → ADP + Phosphate + H+ + Undecaprenyl-diphospho-N-acetylmuramoyl-(N-acetylglucosamine)-L-alanyl-D-glutaminyl-meso-2,6-diaminopimeloyl-D-alanyl-D-alanine | cytosol | 6.3.1.2 | 47715_._329_._peg_._1737 | -
rxn03931 | H2O + DKDI → H+ + DKH | cytosol | 3.7.1.- | 47715_._329_._peg_._2994 | -
ATP:5-dehydro-2-deoxy-D-gluconate 6-phosphotransferase | ATP + DKH ⇌ ADP + H+ + DKHP | cytosol | - | 47715_._329_._peg_._2992 and 47715_._329_._peg_._2993 | -
adenylate kinase (Inorganic triphosphate) | AMP + Triphosphate ⇌ ADP + PPi | cytosol | - | 47715_._329_._peg_._39 | -
rxn04133 | H2O + 5-Hydroxyisourate → CO2 + H+ + Allantoin | cytosol | - | - | -
Acetamide amidohydrolase | H2O + Acetamide → NH3 + Acetate | cytosol | 3.5.1.4 | 47715_._329_._peg_._389 | -
8-methyl-nonanoyl-ACP:malonyl-[acyl-carrier-protein] C-acyltransferase (decarboxylating) | Malonyl-acyl-carrierprotein- + 8-methyl-nonanoyl-ACP → CO2 + ACP + 10-methyl-3-oxo-undecanoyl-ACP | cytosol | 2.3.1.0 | 47715_._329_._peg_._1046 and 47715_._329_._peg_._1051 | -
hydrogen peroxide reductase (thioredoxin) | H2O2 + trdrd → 2 H2O + trdox | cytosol | 1.11.1.- | Thioredoxin or Thioredoxin | -
Cystathionine L-homocysteine-lyase (deaminating) | H2O + Cystathionine → NH3 + Pyruvate + Homocysteine | cytosol | 4.4.1.8 | 47715_._329_._peg_._2888 | -
isotetradecanoyl-Diacylglycerol kinase | ATP + 1,2-Diisotetradecanoyl-sn-glycerol ⇌ ADP + 1,2-diisotetradecanoyl-sn-glycerol 3-phosphate | cytosol | 2.7.1.107 | 47715_._329_._peg_._1994 | -
isotetradecanoyl-phosphatidate cytidylyltransferase | CTP + 1,2-diisotetradecanoyl-sn-glycerol 3-phosphate ⇌ PPi + H+ + CDP-1,2-diisotetradecanoylglycerol | cytosol | 2.7.7.41 | 47715_._329_._peg_._1810 | -
S-Alkyl-L-cysteine S-oxide alkyl-sulfenate-lyase | S-Alkyl-L-cysteine S-oxide ⇌ Dehydroalanine + Alkyl sulfenate | cytosol | 4.4.1.4 | 47715_._329_._peg_._2888 | -
fatty-acid--CoA ligase (octadecenoate) | ATP + CoA + octadecenoate → PPi + AMP + Octadecenoyl-CoA | cytosol | - | 47715_._329_._peg_._74 | -
diacylglycerol kinase (n-C14:0) | ATP + 1,2-Diacyl-sn-glycerol ditetradecanoyl ⇌ ADP + 1,2-ditetradecanoyl-sn-glycerol 3-phosphate | cytosol | 2.7.1.107 | 47715_._329_._peg_._1994 | -
CDP-diacylglycerol synthetase (n-C14:0) | CTP + 1,2-ditetradecanoyl-sn-glycerol 3-phosphate ⇌ PPi + H+ + CDP-1,2-ditetradecanoylglycerol | cytosol | 2.7.7.41 | 47715_._329_._peg_._1810 | -
2-dehydropantoate formaldehyde-lyase (3-methyl-2-oxobutanoate-forming) | 2-Dehydropantoate ⇌ Formaldehyde + 3-Methyl-2-oxobutanoate | cytosol | 2.1.2.11, 4.1.2.12 | 47715_._329_._peg_._1629 | -
formaldehyde:NAD+ oxidoreductase (mycothiol-formylating) | NAD + Formaldehyde + Mycothiol ⇌ NADH + H+ + S-Formylmycothiol | cytosol | 1.2.1.-, 1.2.1.66 | 47715_._329_._peg_._517 | -
10-methyl-undecanoyl-ACP:malonyl-[acyl-carrier-protein] C-acyltransferase (decarboxylating) | Malonyl-acyl-carrierprotein- + 10-methyl-undecanoyl-ACP → CO2 + ACP + 12-methyl-3-oxo-tridecanoyl-ACP | cytosol | 2.3.1.0 | 47715_._329_._peg_._1046 and 47715_._329_._peg_._1051 | -
diacylglycerol kinase (n-C16:1) | ATP + 1,2-Diacyl-sn-glycerol dihexadec-9-enoyl ⇌ ADP + 1,2-dihexadec-9-enoyl-sn-glycerol 3-phosphate | cytosol | 2.7.1.107 | 47715_._329_._peg_._1994 | -
CDP-diacylglycerol synthetase (n-C16:1) | CTP + 1,2-dihexadec-9-enoyl-sn-glycerol 3-phosphate ⇌ PPi + H+ + CDP-1,2-dihexadec-9-enoylglycerol | cytosol | 2.7.7.41 | 47715_._329_._peg_._1810 | -
Lysophospholipase L1 (2-acylglycerophosphoglycerol, n-C18:0) (periplasm) | H+ + ocdca + Glycerophosphoglycerol → H2O + 1-Acyl-sn-glycero-3-phosphoglycerol octadecanoyl | cytosol | 3.1.1.5 | - | -
Phospholipase A2 (phosphatidylglycerol, n-C18:0) (periplasm) | H+ + ocdca + 1-Acyl-sn-glycero-3-phosphoglycerol octadecanoyl → H2O + Phosphatidylglycerol dioctadecanoyl | cytosol | 3.1.1.4 | - | -
stearoyl-cardiolipin synthase | 2 Phosphatidylglycerol dioctadecanoyl → Glycerol + Stearoylcardiolipin (B. subtilis) | cytosol | - | - | -
stearoyl-UDP-glucosyltransferase (monoglucosyl) | UDP-glucose + 1,2-Diacyl-sn-glycerol dioctadecanoyl → UDP + Monoglucosyl-1,2 distearoylglycerol | cytosol | - | - | -
stearoyl-UDP-glucosyltransferase (diglucosyl) | UDP-glucose + Monoglucosyl-1,2 distearoylglycerol → UDP + Diglucosyl-1,2 distearoylglycerol | cytosol | - | - | -
stearoyl-lipoteichoic acid synthesis (n=24), linked, unsubstituted | 24 CDPglycerol + Diglucosyl-1,2 distearoylglycerol → 24 CMP + 24 H+ + Stearoyllipoteichoic acid (n=24), linked, unsubstituted | cytosol | 2.7.8.12 | - | -
stearoyl-lipoteichoic acid synthesis (n=24), linked, glucose substituted | 24 UDP-glucose + Stearoyllipoteichoic acid (n=24), linked, unsubstituted ⇌ 24 UDP + Stearoyllipoteichoic acid (n=24), linked, glucose substituted | cytosol | 2.4.1.52 | 47715_._329_._peg_._2026 or 47715_._329_._peg_._2027 or 47715_._329_._peg_._2578 or 47715_._329_._peg_._2579 or 47715_._329_._peg_._881 or 47715_._329_._peg_._882 | -
stearoyl-lipoteichoic acid synthesis (n=24), unlinked, D-alanine substituted | 24 ATP + 24 D-Alanine + Stearoyllipoteichoic acid (n=24), linked, unsubstituted → 24 PPi + 24 AMP + 48 H+ + Stearoyllipoteichoic acid (n=24), linked, D-alanine substituted | cytosol | - | 47715_._329_._peg_._1280 | -
stearoyl-lipoteichoic acid synthesis (n=24), linked, N-acetylglucosamine substituted | 24 UDP-N-acetylglucosamine + Stearoyllipoteichoic acid (n=24), linked, unsubstituted → 24 UDP + Stearoyllipoteichoic acid (n=24), linked, N-acetyl-D-glucosamine | cytosol | 2.7.8.- | - | -
Lysophospholipase L2 (2-acylglycerophosphoethanolamine, n-C18:0) | H+ + Glycerophosphoethanolamine + ocdca → H2O + 2-Acyl-sn-glycero-3-phosphoethanolamine (n-C18:0) | cytosol | 3.1.1.5 | - | -
Phospholipase A1 (phosphatidylethanolamine, n-C18:0) (periplasm) | H+ + ocdca + 2-Acyl-sn-glycero-3-phosphoethanolamine (n-C18:0) → H2O + phosphatidylethanolamine dioctadecanoyl | cytosol | 3.1.1.32 | - | -
CDP-glycerol:poly(glycerophosphate) glycerophosphotransferase | 45 CDPglycerol + N-Acetyl-beta-D-mannosaminyl-1,4-N-acetyl-D- glucosaminyldiphosphoundecaprenol → 45 CMP + 45 H+ + Prenol-45n teichoic acid | cytosol | 2.7.8.12 | - | -
Poly(glycerol-phosphate) alpha-glucosyltransferase | 45 UDP-glucose + Prenol-45n teichoic acid ⇌ 45 UDP + Prenol-45n teichoic acid-glucose substituted | cytosol | 2.4.1.52 | 47715_._329_._peg_._2026 or 47715_._329_._peg_._2027 or 47715_._329_._peg_._2578 or 47715_._329_._peg_._2579 or 47715_._329_._peg_._881 or 47715_._329_._peg_._882 | -
D-alanine-poly(phosphoribitol) ligase | 45 ATP + 45 D-Alanine + Prenol-45n teichoic acid → 45 PPi + 45 AMP + 90 H+ + Prenol-45n teichoic acid-alanine substituted | cytosol | 6.1.1.13 | 47715_._329_._peg_._1280 and 47715_._329_._peg_._1282 and 47715_._329_._peg_._1283 | -
2-octaprenyl-6-methoxyphenol hydroxylase | O2 + 2-Octaprenyl-6-methoxyphenol → H2O + 2-Octaprenyl-6-methoxy-1,4-benzoquinone | cytosol | - | - | -
anteisoheptadecanoyl-UDP-glucosyltransferase (monoglucosyl) | UDP-glucose + 1,2-Dianteisoheptadecanoyl-sn-glycerol → UDP + Monoglucosyl-1,2 dianteisoheptadecanoylglycerol | cytosol | - | - | -
anteisoheptadecanoyl-UDP-glucosyltransferase (diglucosyl) | UDP-glucose + Monoglucosyl-1,2 dianteisoheptadecanoylglycerol → UDP + Diglucosyl-1,2 dianteisoheptadecanoylglycerol | cytosol | - | - | -
anteisoheptadecanoyl-lipoteichoic acid synthesis (n=24), linked, unsubstituted | 24 CDPglycerol + Diglucosyl-1,2 dianteisoheptadecanoylglycerol → 24 CMP + 24 H+ + Anteisoheptadecanoyllipoteichoic acid (n=24), linked, unsubstituted | cytosol | 2.7.8.12 | - | -
anteisoheptadecanoyl-lipoteichoic acid synthesis (n=24), linked, glucose substituted | 24 UDP-glucose + Anteisoheptadecanoyllipoteichoic acid (n=24), linked, unsubstituted ⇌ 24 UDP + Anteisoheptadecanoyllipoteichoic acid (n=24), linked, glucose substituted | cytosol | 2.4.1.52 | 47715_._329_._peg_._2026 or 47715_._329_._peg_._2027 or 47715_._329_._peg_._2578 or 47715_._329_._peg_._2579 or 47715_._329_._peg_._881 or 47715_._329_._peg_._882 | -
anteisoheptadecanoyl-lipoteichoic acid synthesis (n=24), unlinked, D-alanine substituted | 24 ATP + 24 D-Alanine + Anteisoheptadecanoyllipoteichoic acid (n=24), linked, unsubstituted → 24 PPi + 24 AMP + 48 H+ + Anteisoheptadecanoyllipoteichoic acid (n=24), linked, D-alanine substituted | cytosol | - | 47715_._329_._peg_._1280 | -
anteisoheptadecanoyl-lipoteichoic acid synthesis (n=24), linked, N-acetylglucosamine substituted | 24 UDP-N-acetylglucosamine + Anteisoheptadecanoyllipoteichoic acid (n=24), linked, unsubstituted → 24 UDP + Anteisoheptadecanoyllipoteichoic acid (n=24), linked, N-acetyl-D-glucosamine | cytosol | 2.7.8.- | - | -
Adenosine 3',5'-bisphosphate 3'-phosphohydrolase | H2O + Adenosine 3-5-bisphosphate → Phosphate + AMP | cytosol | 3.1.3.7 | - | -
TECA4S | H2O + 30 UDP-glucose + 30 UDP-N-acetyl-D-galactosamine → 30 UDP + 30 H+ + 30 UMP + tcam | cytosol | - | - | -
2-octaprenylphenol hydroxylase | O2 + 2 2-Octaprenylphenol → 2 2-Octaprenyl-6-hydroxyphenol | cytosol | - | - | -
isoheptadecanoyl-UDP-glucosyltransferase (monoglucosyl) | UDP-glucose + 1,2-Diisoheptadecanoyl-sn-glycerol → UDP + Monoglucosyl-1,2 diisoheptadecanoylglycerol | cytosol | - | - | -
isoheptadecanoyl-UDP-glucosyltransferase (diglucosyl) | UDP-glucose + Monoglucosyl-1,2 diisoheptadecanoylglycerol → UDP + Diglucosyl-1,2 diisoheptadecanoylglycerol | cytosol | - | - | -
isoheptadecanoyl-lipoteichoic acid synthesis (n=24), linked, unsubstituted | 24 CDPglycerol + Diglucosyl-1,2 diisoheptadecanoylglycerol → 24 CMP + 24 H+ + Isoheptadecanoyllipoteichoic acid (n=24), linked, unsubstituted | cytosol | 2.7.8.12 | - | -
isoheptadecanoyl-lipoteichoic acid synthesis (n=24), linked, glucose substituted | 24 UDP-glucose + Isoheptadecanoyllipoteichoic acid (n=24), linked, unsubstituted ⇌ 24 UDP + Isoheptadecanoyllipoteichoic acid (n=24), linked, glucose substituted | cytosol | 2.4.1.52 | 47715_._329_._peg_._2026 or 47715_._329_._peg_._2027 or 47715_._329_._peg_._2578 or 47715_._329_._peg_._2579 or 47715_._329_._peg_._881 or 47715_._329_._peg_._882 | -
isoheptadecanoyl-lipoteichoic acid synthesis (n=24), unlinked, D-alanine substituted | 24 ATP + 24 D-Alanine + Isoheptadecanoyllipoteichoic acid (n=24), linked, unsubstituted → 24 PPi + 24 AMP + 48 H+ + Isoheptadecanoyllipoteichoic acid (n=24), linked, D-alanine substituted | cytosol | - | 47715_._329_._peg_._1280 | -
isoheptadecanoyl-lipoteichoic acid synthesis (n=24), linked, N-acetylglucosamine substituted | 24 UDP-N-acetylglucosamine + Isoheptadecanoyllipoteichoic acid (n=24), linked, unsubstituted → 24 UDP + Isoheptadecanoyllipoteichoic acid (n=24), linked, N-acetyl-D-glucosamine | cytosol | 2.7.8.- | - | -
Methyltransferase | S-Adenosyl-L-methionine + Tetrahydropteroyltri-L-glutamate → S-Adenosyl-homocysteine + H+ + 5-Methyltetrahydropteroyltri-L-glutamate | cytosol | 2.1.1.- | 47715_._329_._peg_._1467 | -
S-adenosylmethione:2-demthylmenaquinone methyltransferase (menaquinone 7) | S-Adenosyl-homocysteine + H+ + Menaquinone 7 → S-Adenosyl-L-methionine + 2dmmq7 | cytosol | - | - | -
1,4-dihydroxy-2-naphthoate octaprenyltransferase | NADH + CO2 + PPi + H+ + 2dmmq7 → NAD + 1-4-Dihydroxy-2-naphthoate + all-trans-Heptaprenyl diphosphate | cytosol | - | - | -
biotin-carboxyl-carrier-protein:carbon-dioxide ligase (ADP-forming) | ATP + H2CO3 + Holo-[carboxylase] ⇌ ADP + Phosphate + H+ + Carboxybiotin-carboxyl-carrier protein | cytosol | 6.3.4.14 | 47715_._329_._peg_._1052 and 47715_._329_._peg_._1054 | -
Acetyl-CoA:carbon-dioxide ligase (ADP-forming) | Acetyl-CoA + Carboxybiotin-carboxyl-carrier protein → Malonyl-CoA + Holo-[carboxylase] | cytosol | 6.4.1.2 | 47715_._329_._peg_._1055 and 47715_._329_._peg_._1056 | -
glycogen synthase (ADPGlc) | ADPglucose + glycogen(n-1) ⇌ ADP + Glycogen | cytosol | 2.4.1.21 | 47715_._329_._peg_._1141 | -
1,4-alpha-glucan-branching enzyme | Phosphate + Glycogen ⇌ Glucose-1-phosphate + glycogen(n-1) | cytosol | - | 47715_._329_._peg_._1142 | -